Pathway: Biosynthesis of cofactors - Methylobacter sp. S3L5C (part 2 of 2)
KEGG pathway mesl01240
Organism: Methylobacter sp. S3L5C (Prokaryotes > Bacteria > other Gammaproteobacteria > Methylobacter)
Genes are placed on KEGG's reference pathway by orthology. The organism may not use every step.

Glutathione biosynthesis, glutamate => glutathione (module M00118, complete in this genome):
Step 2: gamma-L-Glutamyl-L-cysteine => Glutathione. ATP + gamma-L-Glutamyl-L-cysteine + Glycine <=> ADP + Orthophosphate + Glutathione (R00497, EC 6.3.2.3). Catalysed by glutathione synthase: gshB (KKZ03_03890).

Cobalamin biosynthesis, anaerobic, uroporphyrinogen III => sirohydrochlorin => cobyrinate a,c-diamide (module M00924, partly present):
Step 1: Uroporphyrinogen III => Precorrin 2. Reaction R03194 (cysG, KKZ03_08625), as in step 6 of module M00846.
Step 2: Precorrin 2 => Sirohydrochlorin. Reaction R03947 (cysG), as in step 7 of module M00846.
Step 3: Sirohydrochlorin => Cobalt-sirohydrochlorin. Reaction R05807. No gene is listed for this step.
Step 4: Cobalt-sirohydrochlorin => Cobalt-factor III. Cobalt-sirohydrochlorin + S-Adenosyl-L-methionine <=> Cobalt-factor III + S-Adenosyl-L-homocysteine (R05808, EC 2.1.1.151). Catalysed by precorrin-2/cobalt-factor-2 C20-methyltransferase: cobI (KKZ03_12330).
Step 5: Cobalt-factor III => Cobalt-precorrin 4. Reaction R11580. No gene is listed for this step.
Step 6: Cobalt-precorrin 4 => Cobalt-precorrin 5A. Cobalt-precorrin 4 + S-Adenosyl-L-methionine <=> Cobalt-precorrin 5A + S-Adenosyl-L-homocysteine (R05810, EC 2.1.1.271). Catalysed by precorrin-4/cobalt-precorrin-4 C11-methyltransferase: cobM (KKZ03_12325).
Step 7: Cobalt-precorrin 5A => Cobalt-precorrin 5B. Cobalt-precorrin 5A + H2O <=> Cobalt-precorrin 5B + Acetaldehyde (R07772, EC 3.7.1.12). Catalysed by cobalt-precorrin 5A hydrolase: KKZ03_12320.
Step 8: Cobalt-precorrin 5B => Cobalt-precorrin 6. Cobalt-precorrin 5B + S-Adenosyl-L-methionine <=> Cobalt-precorrin 6 + S-Adenosyl-L-homocysteine (R07773, EC 2.1.1.195). Catalysed by cobalt-precorrin-5B (C1)-methyltransferase: cbiD (KKZ03_12335).
Step 9: Cobalt-precorrin 6 => Cobalt-dihydro-precorrin 6. Reaction R05812. No gene is listed for this step.
Step 10: Cobalt-dihydro-precorrin 6 => Cobalt-precorrin 7. Reaction R07774. No gene is listed for this step.
Step 11: Cobalt-precorrin 7 => Cobalt-precorrin 8. Cobalt-precorrin 7 + S-Adenosyl-L-methionine <=> Cobalt-precorrin 8 + S-Adenosyl-L-homocysteine (R07775, EC 2.1.1.289). Catalysed by cobalt-precorrin-7 (C5)-methyltransferase: KKZ03_12345.
Step 12: Cobalt-precorrin 8 <=> Cobyrinate (R05814, EC 5.4.99.60). Catalysed by precorrin-8X/cobalt-precorrin-8 methylmutase: KKZ03_12340.
Step 13: Cobyrinate => Cob(II)yrinate a,c diamide. Cobyrinate + 2 L-Glutamine + 2 ATP + 2 H2O <=> Cob(II)yrinate a,c diamide + 2 L-Glutamate + 2 ADP + 2 Orthophosphate (R05815, EC 6.3.5.11). Catalysed by cobyrinic acid a,c-diamide synthase: KKZ03_12305.

Riboflavin biosynthesis, plants and bacteria, GTP => riboflavin/FMN/FAD (module M00125, partly present):
Step 1: GTP => 2,5-Diamino-6-(5-phospho-D-ribosylamino)pyrimidin-4(3H)-one. GTP + 4 H2O <=> Formate + 2,5-Diamino-6-(5-phospho-D-ribosylamino)pyrimidin-4(3H)-one + 2 Orthophosphate (R00425, EC 3.5.4.25). Catalysed by GTP cyclohydrolase II: ribA (KKZ03_03860), ribA (KKZ03_18335); 3,4-dihydroxy 2-butanone 4-phosphate synthase / GTP cyclohydrolase II: ribB (KKZ03_15055).
Step 2: 2,5-Diamino-6-(5-phospho-D-ribosylamino)pyrimidin-4(3H)-one => 5-Amino-6-(5'-phosphoribosylamino)uracil. 2,5-Diamino-6-(5-phospho-D-ribosylamino)pyrimidin-4(3H)-one + H2O <=> 5-Amino-6-(5'-phosphoribosylamino)uracil + Ammonia (R03459, EC 3.5.4.26). Catalysed by diaminohydroxyphosphoribosylaminopyrimidine deaminase / 5-amino-6-(5-phosphoribosylamino)uracil reductase: ribD (KKZ03_15065).
Step 3: 5-Amino-6-(5'-phosphoribosylamino)uracil => 5-Amino-6-(5'-phospho-D-ribitylamino)uracil. 5-Amino-6-(5'-phospho-D-ribitylamino)uracil + NADP+ <=> 5-Amino-6-(5'-phosphoribosylamino)uracil + NADPH + H+ (R03458, EC 1.1.1.193). Catalysed by diaminohydroxyphosphoribosylaminopyrimidine deaminase / 5-amino-6-(5-phosphoribosylamino)uracil reductase: ribD.
Step 4: 5-Amino-6-(5'-phospho-D-ribitylamino)uracil => 5-Amino-6-(1-D-ribitylamino)uracil. Reaction R07280. No gene is listed for this step.
Step 5: New starting compound: D-Ribulose 5-phosphate => L-3,4-Dihydroxybutan-2-one 4-phosphate. D-Ribulose 5-phosphate <=> L-3,4-Dihydroxybutan-2-one 4-phosphate + Formate (R07281, EC 4.1.99.12). Catalysed by 3,4-dihydroxy 2-butanone 4-phosphate synthase / GTP cyclohydrolase II: ribB.
Step 6: 5-Amino-6-(1-D-ribitylamino)uracil + L-3,4-Dihydroxybutan-2-one 4-phosphate => 6,7-Dimethyl-8-(D-ribityl)lumazine. 5-Amino-6-(1-D-ribitylamino)uracil + L-3,4-Dihydroxybutan-2-one 4-phosphate <=> 6,7-Dimethyl-8-(D-ribityl)lumazine + 2 H2O + Orthophosphate (R04457, EC 2.5.1.78). Catalysed by 6,7-dimethyl-8-ribityllumazine synthase: ribE (KKZ03_15050).
Step 7: 6,7-Dimethyl-8-(D-ribityl)lumazine => Riboflavin. 2 6,7-Dimethyl-8-(D-ribityl)lumazine <=> Riboflavin + 5-Amino-6-(1-D-ribitylamino)uracil (R00066, EC 2.5.1.9). Catalysed by riboflavin synthase: KKZ03_15060.
Step 8: Riboflavin => FMN. ATP + Riboflavin <=> ADP + FMN (R00549, EC 2.7.1.26). Catalysed by riboflavin kinase / FMN adenylyltransferase: ribF (KKZ03_02260).
Step 9: FMN => FAD. ATP + FMN <=> Diphosphate + FAD (R00161, EC 2.7.7.2). Catalysed by riboflavin kinase / FMN adenylyltransferase: ribF.

Ubiquinone biosynthesis, prokaryotes, chorismate (+ polyprenyl-PP) => ubiquinol (module M00117, partly present):
Step 1: Chorismate <=> 4-Hydroxybenzoate. 4-Hydroxybenzoate + Pyruvate <=> Chorismate (R01302, EC 4.1.3.40). Catalysed by chorismate lyase: KKZ03_17120.
Step 2: 4-Hydroxybenzoate + all-trans-Polyprenyl diphosphate => 4-Hydroxy-3-polyprenylbenzoate. all-trans-Polyprenyl diphosphate + 4-Hydroxybenzoate <=> 4-Hydroxy-3-polyprenylbenzoate + Diphosphate (R05000, EC 2.5.1.39). Catalysed by 4-hydroxybenzoate polyprenyltransferase: ubiA (KKZ03_09210).
Step 3: 4-Hydroxy-3-polyprenylbenzoate => 2-Polyprenylphenol. 2-Polyprenylphenol + CO2 <=> 4-Hydroxy-3-polyprenylbenzoate (R04985, EC 4.1.1.98). Catalysed by 4-hydroxy-3-polyprenylbenzoate decarboxylase: ubiD (KKZ03_02725); flavin prenyltransferase: KKZ03_02620.
Step 4: 2-Polyprenylphenol => 2-Polyprenyl-6-hydroxyphenol. Reaction R08768. No gene is listed for this step.
Step 5: 2-Polyprenyl-6-hydroxyphenol => 2-Polyprenyl-6-methoxyphenol. 2-Polyprenyl-6-hydroxyphenol + S-Adenosyl-L-methionine <=> 2-Polyprenyl-6-methoxyphenol + S-Adenosyl-L-homocysteine (R08769, EC 2.1.1.222). Catalysed by 2-polyprenyl-6-hydroxyphenyl methylase / 3-demethylubiquinone-9 3-methyltransferase: ubiG (KKZ03_18545).
Step 6: 2-Polyprenyl-6-methoxyphenol => 2-Methoxy-6-all-trans-polyprenyl-1,4-benzoquinol. 2-Polyprenyl-6-methoxyphenol + Oxygen <=> 2-Methoxy-6-all-trans-polyprenyl-1,4-benzoquinol + H2O (R12658, EC 1.14.13.-). Catalysed by 2-octaprenyl-6-methoxyphenol hydroxylase: ubiH (KKZ03_06810).
Step 7: 2-Methoxy-6-all-trans-polyprenyl-1,4-benzoquinol => 5-Methoxy-2-methyl-3-(all-trans-polyprenyl)benzene-1,4-diol. S-Adenosyl-L-methionine + 2-Methoxy-6-all-trans-polyprenyl-1,4-benzoquinol <=> S-Adenosyl-L-homocysteine + 5-Methoxy-2-methyl-3-(all-trans-polyprenyl)benzene-1,4-diol (R09737, EC 2.1.1.201). Catalysed by demethylmenaquinone methyltransferase / 2-methoxy-6-polyprenyl-1,4-benzoquinol methylase: ubiE (KKZ03_20440).
Step 8: 5-Methoxy-2-methyl-3-(all-trans-polyprenyl)benzene-1,4-diol => 3-Demethylubiquinol. 5-Methoxy-2-methyl-3-(all-trans-polyprenyl)benzene-1,4-diol + Reduced acceptor + Oxygen <=> 3-Demethylubiquinol + Acceptor + H2O (R12067, EC 1.14.99.60). Catalysed by 3-demethoxyubiquinol 3-hydroxylase: KKZ03_02160, KKZ03_03290.
Step 9: 3-Demethylubiquinol => Ubiquinol. S-Adenosyl-L-methionine + 3-Demethylubiquinol <=> S-Adenosyl-L-homocysteine + Ubiquinol (R12657, EC 2.1.1.64). Catalysed by 2-polyprenyl-6-hydroxyphenyl methylase / 3-demethylubiquinone-9 3-methyltransferase: ubiG.

De novo pyrimidine biosynthesis, glutamine (+ PRPP) => UMP (module M00051, partly present):
Step 1: L-Glutamine => Carbamoyl phosphate. 2 ATP + L-Glutamine + HCO3- + H2O <=> 2 ADP + Orthophosphate + L-Glutamate + Carbamoyl phosphate (R00575, EC 6.3.5.5). Catalysed by carbamoyl-phosphate synthase large subunit: carB (KKZ03_01125); carbamoyl-phosphate synthase small subunit: carA (KKZ03_01130).
Step 2: Carbamoyl phosphate => N-Carbamoyl-L-aspartate. Carbamoyl phosphate + L-Aspartate <=> Orthophosphate + N-Carbamoyl-L-aspartate (R01397, EC 2.1.3.2). Catalysed by aspartate carbamoyltransferase catalytic subunit: KKZ03_03915.
Step 3: N-Carbamoyl-L-aspartate => (S)-Dihydroorotate. (S)-Dihydroorotate + H2O <=> N-Carbamoyl-L-aspartate (R01993, EC 3.5.2.3). Catalysed by dihydroorotase: KKZ03_03920, pyrC (KKZ03_21370).
Step 4: (S)-Dihydroorotate => Orotate. (S)-Dihydroorotate + Fumarate <=> Orotate + Succinate (R01867, EC 1.3.98.1). Catalysed by dihydroorotate dehydrogenase (fumarate): KKZ03_21285. Alternatively: (S)-Dihydroorotate + Quinone <=> Orotate + Hydroquinone (R01868, EC 1.3.5.2). Catalysed by dihydroorotate dehydrogenase: KKZ03_02640.
Step 5: Orotate + 5-Phospho-alpha-D-ribose 1-diphosphate => Orotidine 5'-phosphate. Orotidine 5'-phosphate + Diphosphate <=> Orotate + 5-Phospho-alpha-D-ribose 1-diphosphate (R01870, EC 2.4.2.10). Catalysed by orotate phosphoribosyltransferase: pyrE (KKZ03_03655).
Step 6: Orotidine 5'-phosphate => UMP. Orotidine 5'-phosphate <=> UMP + CO2 (R00965, EC 4.1.1.23). Catalysed by orotidine-5'-phosphate decarboxylase: pyrF (KKZ03_00215).

Thiamine biosynthesis, prokaryotes, AIR (+ DXP/glycine) => TMP/TPP (module M00895, partly present):
Step 1: Sulfur-carrier protein => Adenylyl-[sulfur-carrier protein]. Reaction R07459. No gene is listed for this step.
Step 2: Adenylyl-[sulfur-carrier protein] => Thiocarboxy-[sulfur-carrier protein]. Reaction R07461. No gene is listed for this step.
Step 3: New starting compound: Glycine => Iminoglycine. Glycine + Oxygen <=> Iminoglycine + Hydrogen peroxide (R07463, EC 1.4.3.19). Catalysed by glycine oxidase: thiO (KKZ03_02635).
Step 4: 1-Deoxy-D-xylulose 5-phosphate + Iminoglycine + Thiocarboxy-[sulfur-carrier protein] => 2-[(2R,5Z)-2-Carboxy-4-methylthiazol-5(2H)-ylidene]ethyl phosphate. 1-Deoxy-D-xylulose 5-phosphate + Iminoglycine + Thiocarboxy-[sulfur-carrier protein] <=> 2-[(2R,5Z)-2-Carboxy-4-methylthiazol-5(2H)-ylidene]ethyl phosphate + Sulfur-carrier protein + 2 H2O (R10247, EC 2.8.1.10). Catalysed by thiazole synthase: thiS (KKZ03_03985).
Step 5: 2-[(2R,5Z)-2-Carboxy-4-methylthiazol-5(2H)-ylidene]ethyl phosphate => 2-(2-Carboxy-4-methylthiazol-5-yl)ethyl phosphate. Reaction R09977. No gene is listed for this step.
Step 6: New starting compound: Aminoimidazole ribotide => 4-Amino-2-methyl-5-(phosphooxymethyl)pyrimidine. Aminoimidazole ribotide + S-Adenosyl-L-methionine <=> 4-Amino-2-methyl-5-(phosphooxymethyl)pyrimidine + 5'-Deoxyadenosine + L-Methionine + Formate + CO (R03472, EC 4.1.99.17). Catalysed by phosphomethylpyrimidine synthase: thiC (KKZ03_18490).
Step 7: 4-Amino-2-methyl-5-(phosphooxymethyl)pyrimidine => 4-Amino-5-hydroxymethyl-2-methylpyrimidine diphosphate. ATP + 4-Amino-2-methyl-5-(phosphooxymethyl)pyrimidine <=> ADP + 4-Amino-5-hydroxymethyl-2-methylpyrimidine diphosphate (R04509, EC 2.7.4.7). Catalysed by hydroxymethylpyrimidine/phosphomethylpyrimidine kinase: KKZ03_09845.
Step 8: 4-Amino-5-hydroxymethyl-2-methylpyrimidine diphosphate + 2-(2-Carboxy-4-methylthiazol-5-yl)ethyl phosphate => Thiamin monophosphate. 4-Amino-5-hydroxymethyl-2-methylpyrimidine diphosphate + 2-(2-Carboxy-4-methylthiazol-5-yl)ethyl phosphate <=> Thiamin monophosphate + Diphosphate + CO2 (R10712, EC 2.5.1.3). Catalysed by thiamine-phosphate pyrophosphorylase: thiE (KKZ03_09850).
Step 9: Thiamin monophosphate => Thiamin diphosphate. ATP + Thiamin monophosphate <=> ADP + Thiamin diphosphate (R00617, EC 2.7.4.16). Catalysed by thiamine-monophosphate kinase: thiL (KKZ03_15040).

Pyridoxal phosphate biosynthesis, erythrose-4P => pyridoxal-P (module M00124, partly present):
Step 1: D-Erythrose 4-phosphate <=> 4-Phospho-D-erythronate. Reaction R01825. No gene is listed for this step.
Step 2: 4-Phospho-D-erythronate <=> 2-Oxo-3-hydroxy-4-phosphobutanoate. Reaction R04210. No gene is listed for this step.
Step 3: 2-Oxo-3-hydroxy-4-phosphobutanoate <=> O-Phospho-4-hydroxy-L-threonine. O-Phospho-4-hydroxy-L-threonine + 2-Oxoglutarate <=> 2-Oxo-3-hydroxy-4-phosphobutanoate + L-Glutamate (R05085, EC 2.6.1.52). Catalysed by phosphoserine aminotransferase: serC (KKZ03_11155).
Step 4: O-Phospho-4-hydroxy-L-threonine => 2-Amino-3-oxo-4-phosphonooxybutyrate. O-Phospho-4-hydroxy-L-threonine + NAD+ <=> 2-Amino-3-oxo-4-phosphonooxybutyrate + NADH + H+ (R05681, EC 1.1.1.262). Catalysed by 4-hydroxythreonine-4-phosphate dehydrogenase: pdxA (KKZ03_08610).
Step 5: 2-Amino-3-oxo-4-phosphonooxybutyrate => 3-Amino-2-oxopropyl phosphate. 2-Amino-3-oxo-4-phosphonooxybutyrate <=> 3-Amino-2-oxopropyl phosphate + CO2 (R07406, EC 1.1.1.262). Catalysed by 4-hydroxythreonine-4-phosphate dehydrogenase: pdxA.
Step 6: 3-Amino-2-oxopropyl phosphate => Pyridoxine phosphate. 3-Amino-2-oxopropyl phosphate + 1-Deoxy-D-xylulose 5-phosphate <=> Pyridoxine phosphate + Orthophosphate + 2 H2O (R05838, EC 2.6.99.2). Catalysed by pyridoxine 5-phosphate synthase: pdxJ (KKZ03_00200).
Step 7: Pyridoxine phosphate => Pyridoxal phosphate. Reaction R00278. No gene is listed for this step.

Methanofuran biosynthesis (module M00935, partly present):
Step 1: D-Glyceraldehyde 3-phosphate => (5-Formylfuran-3-yl)methyl phosphate. (5-Formylfuran-3-yl)methyl phosphate + Orthophosphate + 2 H2O <=> 2 D-Glyceraldehyde 3-phosphate (R10935, EC 4.2.3.153). Catalysed by (5-formylfuran-3-yl)methyl phosphate synthase: KKZ03_10210.
Step 2: (5-Formylfuran-3-yl)methyl phosphate => [5-(Aminomethyl)furan-3-yl]methyl phosphate. Reaction R11038. No gene is listed for this step.
Step 3: [5-(Aminomethyl)furan-3-yl]methyl phosphate => [5-(Aminomethyl)furan-3-yl]methyl diphosphate. Reaction R11039. No gene is listed for this step.
Step 4: New starting compound: L-Tyrosine => Tyramine. Reaction R00736. No gene is listed for this step.
Step 5: Tyramine => gamma-Glutamyltyramine. ATP + Tyramine + L-Glutamate <=> ADP + Orthophosphate + gamma-Glutamyltyramine (R10902, EC 6.3.4.24). Catalysed by tyramine---L-glutamate ligase: KKZ03_09110.
Step 6: [5-(Aminomethyl)furan-3-yl]methyl diphosphate + gamma-Glutamyltyramine => (4-{4-[2-(gamma-L-Glutamylamino)ethyl]phenoxymethyl}furan-2-yl)methanamine. [5-(Aminomethyl)furan-3-yl]methyl diphosphate + gamma-Glutamyltyramine <=> (4-{4-[2-(gamma-L-Glutamylamino)ethyl]phenoxymethyl}furan-2-yl)methanamine + Diphosphate (R11040, EC 2.5.1.131). Catalysed by (4-(4-[2-(gamma-L-glutamylamino)ethyl]phenoxymethyl)furan-2-yl)methanamine synthase: KKZ03_09115.

Further reactions:
  Precorrin 2 => Precorrin 3A. S-Adenosyl-L-methionine + Precorrin 2 <=> S-Adenosyl-L-homocysteine + Precorrin 3A + H+ (R03948, EC 2.1.1.130). Catalysed by precorrin-2/cobalt-factor-2 C20-methyltransferase: cobI.
  Precorrin 4 => Precorrin 5. S-Adenosyl-L-methionine + Precorrin 4 <=> S-Adenosyl-L-homocysteine + Precorrin 5 (R05181, EC 2.1.1.133). Catalysed by precorrin-4/cobalt-precorrin-4 C11-methyltransferase: cobM.
  Precorrin 8X <=> Hydrogenobyrinate (R05177, EC 5.4.99.61). Catalysed by precorrin-8X/cobalt-precorrin-8 methylmutase: KKZ03_12340.
  Hydrogenobyrinate => Hydrogenobyrinate a,c diamide. Hydrogenobyrinate + 2 L-Glutamine + 2 ATP + 2 H2O <=> Hydrogenobyrinate a,c diamide + 2 Orthophosphate + 2 L-Glutamate + 2 ADP (R05224, EC 6.3.5.9). Catalysed by cobyrinic acid a,c-diamide synthase: KKZ03_12305.
  Hydrogenobyrinate a,c diamide => Cob(II)yrinate a,c diamide. Hydrogenobyrinate a,c diamide + Cobalt ion + ATP + H2O <=> Cob(II)yrinate a,c diamide + Orthophosphate + ADP + H+ (R05227, EC 6.6.1.2). Catalysed by cobaltochelatase CobN: KKZ03_12360; cobaltochelatase CobS: KKZ03_13765.
  Demethylmenaquinol => Menaquinol. Demethylmenaquinol + S-Adenosyl-L-methionine <=> Menaquinol + S-Adenosyl-L-homocysteine (R09736, EC 2.1.1.163). Catalysed by demethylmenaquinone methyltransferase / 2-methoxy-6-polyprenyl-1,4-benzoquinol methylase: ubiE.
  Coproporphyrin III => Fe-coproporphyrin III. Fe-coproporphyrin III + 2 H+ <=> Coproporphyrin III + Fe2+ (R11329, EC 4.99.1.9). Catalysed by protoporphyrin/coproporphyrin ferrochelatase: hemH.
  D-Glucose 1-phosphate => UDP-glucose. UTP + D-Glucose 1-phosphate <=> Diphosphate + UDP-glucose (R00289, EC 2.7.7.9). Catalysed by UTP--glucose-1-phosphate uridylyltransferase: galU (KKZ03_18500).
  UDP-glucose => UDP-glucuronate. UDP-glucose + H2O + 2 NAD+ <=> UDP-glucuronate + 2 NADH + 2 H+ (R00286, EC 1.1.1.22). Catalysed by UDPglucose 6-dehydrogenase: KKZ03_18465, KKZ03_19035, KKZ03_20610.
  L-Gulonate => L-Gulono-1,4-lactone. L-Gulono-1,4-lactone + H2O <=> L-Gulonate (R02933, EC 3.1.1.17). Catalysed by gluconolactonase: KKZ03_07670.
  Thiamin monophosphate => Thiamine. Thiamin monophosphate + H2O <=> Thiamine + Orthophosphate (R02135, EC 3.1.3.1). Catalysed by alkaline phosphatase: KKZ03_04055.
  8-Amino-7-(carboxyamino)nonanoate => Dethiobiotin. 8-Amino-7-(carboxyamino)nonanoate + ATP <=> Dethiobiotin + ADP + Orthophosphate (R12934, EC 6.3.3.3). Catalysed by dethiobiotin synthetase: bioD.
  Siroheme => 12,18-Didecarboxysiroheme. Siroheme <=> 12,18-Didecarboxysiroheme + 2 CO2 (R12000, EC 4.1.1.111). Catalysed by siroheme decarboxylase: KKZ03_10945, KKZ03_10950, KKZ03_10955, KKZ03_10960.
  Chorismate => 4-Amino-4-deoxychorismate. Chorismate + L-Glutamine <=> 4-Amino-4-deoxychorismate + L-Glutamate (R01716, EC 2.6.1.85). Catalysed by para-aminobenzoate synthetase component I: pabB (KKZ03_17275).
  4-Amino-4-deoxychorismate => 4-Aminobenzoate. 4-Amino-4-deoxychorismate <=> 4-Aminobenzoate + Pyruvate (R05553, EC 4.1.3.38). Catalysed by 4-amino-4-deoxychorismate lyase: pabC (KKZ03_06995).
  Phylloquinone => Phylloquinol. Phylloquinone + NADH + H+ <=> Phylloquinol + NAD+ (R03816, EC 1.6.5.2). Catalysed by NAD(P)H dehydrogenase (quinone): KKZ03_06125, wrbA (KKZ03_09200).
  Heme => Heme O. Heme + H2O + trans,trans-Farnesyl diphosphate <=> Heme O + Diphosphate (R07411, EC 2.5.1.141). Catalysed by heme o synthase: KKZ03_16925.
  Heme O => Heme A. Heme O + H2O + 2 Acceptor <=> Heme A + 2 Reduced acceptor (R07412, EC 1.17.99.9). Catalysed by heme a synthase: KKZ03_11095.
  GTP => 7,8-Dihydroneopterin 3'-triphosphate. GTP + H2O <=> 7,8-Dihydroneopterin 3'-triphosphate + Formate (R00424, EC 3.5.4.16). Catalysed by GTP cyclohydrolase IA: folE.
  7,8-Dihydroneopterin 3'-triphosphate => 6-Pyruvoyltetrahydropterin. 7,8-Dihydroneopterin 3'-triphosphate <=> 6-Pyruvoyltetrahydropterin + Triphosphate (R04286, EC 4.2.3.12). Catalysed by 6-pyruvoyltetrahydropterin/6-carboxytetrahydropterin synthase: KKZ03_12910.
  4-Methyl-5-(2-phosphooxyethyl)thiazole + 4-Amino-5-hydroxymethyl-2-methylpyrimidine diphosphate => Thiamin monophosphate. 4-Amino-5-hydroxymethyl-2-methylpyrimidine diphosphate + 4-Methyl-5-(2-phosphooxyethyl)thiazole <=> Diphosphate + Thiamin monophosphate (R03223, EC 2.5.1.3). Catalysed by thiamine-phosphate pyrophosphorylase: thiE.
  Menaquinone => Menaquinol. Menaquinone + H+ + NADH <=> Menaquinol + NAD+ (R02964, EC 1.6.5.2). Catalysed by NAD(P)H dehydrogenase (quinone): KKZ03_06125, wrbA.
  NAD+ => NADP+. ATP + NAD+ <=> ADP + NADP+ (R00104, EC 2.7.1.23). Catalysed by NAD+ kinase: KKZ03_14540.
  Dihydrofolate <=> Folate. Dihydrofolate + NAD+ <=> Folate + NADH + H+ (R02235, EC 1.5.1.3). Catalysed by dihydrofolate reductase: KKZ03_03975.
  Folate => Tetrahydrofolate. Tetrahydrofolate + 2 NAD+ <=> Folate + 2 NADH + 2 H+ (R00937, EC 1.5.1.3). Catalysed by dihydrofolate reductase: KKZ03_03975.
  Tetrahydrofolate <=> THF-L-glutamate. ATP + Tetrahydrofolate + L-Glutamate <=> ADP + Orthophosphate + THF-L-glutamate (R00942, EC 6.3.2.17). Catalysed by dihydrofolate synthase / folylpolyglutamate synthase: folC.
  Folate => Tetrahydrofolate. Tetrahydrofolate + 2 NADP+ <=> Folate + 2 NADPH + 2 H+ (R00940, EC 1.5.1.3). Catalysed by dihydrofolate reductase: KKZ03_03975.
  Dihydrofolate <=> Folate. Dihydrofolate + NADP+ <=> Folate + NADPH + H+ (R02236, EC 1.5.1.3). Catalysed by dihydrofolate reductase: KKZ03_03975.
  UDP-glucuronate <=> UDP-D-galacturonate (R01385, EC 5.1.3.6). Catalysed by UDP-glucuronate 4-epimerase: KKZ03_14780, KKZ03_19040.
  4-Amino-5-hydroxymethyl-2-methylpyrimidine => 4-Amino-2-methyl-5-(phosphooxymethyl)pyrimidine. ATP + 4-Amino-5-hydroxymethyl-2-methylpyrimidine <=> ADP + 4-Amino-2-methyl-5-(phosphooxymethyl)pyrimidine (R03471, EC 2.7.1.49). Catalysed by hydroxymethylpyrimidine/phosphomethylpyrimidine kinase: KKZ03_09845.
  Enzyme N6-(dihydrolipoyl)lysine <=> Enzyme N6-(lipoyl)lysine. Enzyme N6-(dihydrolipoyl)lysine + NAD+ <=> Enzyme N6-(lipoyl)lysine + NADH + H+ (R07618, EC 1.8.1.4). Catalysed by dihydrolipoyl dehydrogenase: lpdA (KKZ03_02760), lpdA (KKZ03_14555), lpdA (KKZ03_14815).
  L-Methionine => S-Adenosyl-L-methionine. Orthophosphate + Diphosphate + S-Adenosyl-L-methionine <=> ATP + L-Methionine + H2O (R00177, EC 2.5.1.6). Catalysed by S-adenosylmethionine synthetase: metK (KKZ03_01800).
  Cob(I)alamin => Cobamide coenzyme. ATP + Cob(I)alamin <=> Triphosphate + Cobamide coenzyme (R01492, EC 2.5.1.17). Catalysed by cob(I)alamin adenosyltransferase: cobO.
  Biopterin => Tetrahydrobiopterin. Tetrahydrobiopterin + 2 NADP+ <=> Biopterin + 2 NADPH + 2 H+ (R01812, EC 1.5.1.33). Catalysed by pteridine reductase: KKZ03_01850.
  5,6,7,8-Tetrahydromethanopterin => Tetrahydrosarcinapterin. ATP + 5,6,7,8-Tetrahydromethanopterin + L-Glutamate <=> ADP + Orthophosphate + Tetrahydrosarcinapterin (R09594, EC 6.3.2.33). Catalysed by tetrahydromethanopterin:alpha-L-glutamate ligase: KKZ03_09090.
  L-Cysteine => [Enzyme]-S-sulfanylcysteine. [Enzyme]-cysteine + L-Cysteine <=> [Enzyme]-S-sulfanylcysteine + L-Alanine (R07460, EC 2.8.1.7). Catalysed by cysteine desulfurase: KKZ03_01280, nifS (KKZ03_16590).
  Reduced FMN => Dimethylbenzimidazole. Reduced FMN + Oxygen <=> Dimethylbenzimidazole + D-Erythrose 4-phosphate + H2O (R09083, EC 1.13.11.79). Catalysed by 5,6-dimethylbenzimidazole synthase: bluB (KKZ03_17800).
  Biopterin => 7,8-Dihydrobiopterin. 7,8-Dihydrobiopterin + NADP+ <=> Biopterin + NADPH + H+ (R12644, EC 1.5.1.33). Catalysed by pteridine reductase: KKZ03_01850.
  7,8-Dihydrobiopterin => Tetrahydrobiopterin. Tetrahydrobiopterin + NADP+ <=> 7,8-Dihydrobiopterin + NADPH + H+ (R11765, EC 1.5.1.3, 1.5.1.33). Catalysed by dihydrofolate reductase: KKZ03_03975; pteridine reductase: KKZ03_01850.
  THF-polyglutamate <=> THF-polyglutamate. ATP + THF-polyglutamate(n) + L-Glutamate <=> ADP + Orthophosphate + THF-polyglutamate(n+1) (R04241, EC 6.3.2.17). Catalysed by dihydrofolate synthase / folylpolyglutamate synthase: folC.

Modules complete in this genome:
  Tetrahydrofolate biosynthesis, GTP => THF (M00126)
  Adenine ribonucleotide biosynthesis, IMP => ADP,ATP (M00049)
  Pyrimidine ribonucleotide biosynthesis, UMP => UDP/UTP,CDP/CTP (M00052)
  C1-unit interconversion, prokaryotes (M00140)
  NAD biosynthesis, aspartate => quinolinate => NAD (M00115)
  Glutathione biosynthesis, glutamate => glutathione (M00118)
  Pantothenate biosynthesis, valine/L-aspartate => pantothenate (M00119)
  Coenzyme A biosynthesis, pantothenate => CoA (M00120)
  Heme biosynthesis, plants and bacteria, glutamate => heme (M00121)
  Cobalamin biosynthesis, cobyrinate a,c-diamide => cobalamin (M00122)
  Biotin biosynthesis, pimeloyl-ACP/CoA => biotin (M00123)
  Pimeloyl-ACP biosynthesis, BioC-BioH pathway, malonyl-ACP => pimeloyl-ACP (M00572)
  Siroheme biosynthesis, glutamyl-tRNA => siroheme (M00846)
  Lipoic acid biosynthesis, plants and bacteria, octanoyl-ACP => dihydrolipoyl-E2/H (M00881)
  Molybdenum cofactor biosynthesis, GTP => molybdenum cofactor (M00880)
